Triacylglycerol Degradation TG(18:1(9Z)/20:1(13Z)/18:0) (SMP0012865, PW013728)

Organism: Arabidopsis thaliana
Category: Metabolite Pathway / Metabolic

Summary
In higher plants, the primary seed storage reserve is triacylglycerol rather than carbohydrates. Thus, triacylglycerol degradation is an important pathway from which plants obtain energy for growth. First, triacylglycerol lipase, an enzyme localized to the oil body (storage vacuole) membrane, catalyzes the conversion of a triglyceride into a 1,2-diglyceride. Second, the predicted enzyme diglyceride lipase (coloured orange in the image) is theorized to catalyze the conversion of a 1,2-diglyceride iinto a 2-acylglycerol. Third, a 2-acylglycerol is spontaneously converted into a 1-monoglyceride. Fourth, acylhydrolase catalyzes the conversion of a 1-monoglyceride into glycerol. Fifth, glycerol kinase catalyzes the conversion of glycerol into glycerol 3-phosphate. Sixth, glycerol-3-phosphate dehydrogenase (coloured dark green in the image), localized to the mitochondrial inner membrane, catalyzes the conversion of glycerol 3-phosphate into glycerone phosphate.

Steps
1. Water + TG(18:1(9Z)/20:1(13Z)/18:0) => Stearic acid + Hydrogen Ion + DG(18:1(9Z)/20:1(13Z)/0:0); enzyme: triacylglycerol lipase (SDP1); EC 3.1.1.3
2. Water + DG(18:1(9Z)/20:1(13Z)/0:0) => Oleic acid + Hydrogen Ion + MG(0:0/20:1(13Z)/0:0); enzyme: diglyceride lipase (?); EC 3.1.1.34/3.1.1.79
3. MG(0:0/20:1(13Z)/0:0) => MG(20:1(13Z)/0:0/0:0); spontaneous
4. Water + MG(20:1(13Z)/0:0/0:0) => Glycerol + Paullinic acid + Hydrogen Ion; enzyme: acylhydrolase (DSEL); EC 3.1.1.23
5. Glycerol + Adenosine triphosphate <=> Adenosine diphosphate + Hydrogen Ion + Glycerol 3-phosphate; enzyme: glycerol kinase (NHO1); EC 2.7.1.30
6. Transport: Glycerol 3-phosphate [Cytosol] => Glycerol 3-phosphate [Mitochondrial Inner Membrane]; transporter: glycerol 3-phosphate transporter (?)
7. Glycerol 3-phosphate + an electron-transfer quinone => Glycerone phosphate + electron-transfer quinol; enzyme: glycerol-3-phosphate dehydrogenase (SDP6); EC 1.1.5.3

Linked pathways
diacylglycerol and triacylglycerol biosynthesis via TG(18:1(9Z)/20:1(13Z)/18:0)

Proteins
glycerol kinase (NHO1, Q9M8L4); acylhydrolase (DSEL, O49523); glycerol 3-phosphate transporter (?, Z0Z000); glycerol-3-phosphate dehydrogenase (SDP6, Q9SS48); diglyceride lipase (?, Z0Z000); triacylglycerol lipase (SDP1, Q9LZA6)

Metabolites
Adenosine diphosphate; Adenosine triphosphate; DG(18:1(9Z)/20:1(13Z)/0:0); Glycerol; Glycerol 3-phosphate; Glycerone phosphate; Hydrogen Ion; MG(0:0/20:1(13Z)/0:0); MG(20:1(13Z)/0:0/0:0); Oleic acid; Paullinic acid; Stearic acid; TG(18:1(9Z)/20:1(13Z)/18:0); Water; an electron-transfer quinone; electron-transfer quinol

References
PMID 22303259, PMID 21477884, PMID 14756771, PMID 12586344, PMID 11130712, PMID 27862469, PMID 11130713